One subsystem of bin6.mdl (vicru93/Community-scale-metabolic-modelling-in-AD), a genome-scale metabolic model of an organism or community that the file does not name: 7 reactions and 2 genes.
The model file names no subsystems; reactions are grouped by the subsystem or pathway that their identifiers have in BiGG, VMH, KEGG or MetaCyc, so a group may be only a fragment of its pathway.

- ATP + 1-Deoxy-D-xylulose -> ADP + H+ + 1-deoxy-D-xylulose5-phosphate in the cytosol. 1-Deoxy-D-xylulose kinase (EC 2.7.1.-), encoded by bin6.fa_assembly.RAST.CDS.1376_mRNA and bin6.fa_assembly.RAST.CDS.1376.
- Succinylbenzoyl-CoA -> CoA + 1-4-Dihydroxy-2-naphthoate in the cytosol. O-Succinylbenzoyl-CoA 1,4-dihydroxy-2-naphthoate-lyase (EC 4.1.3.36), no gene assigned.
- 2-Octaprenyl-6-methoxyphenol + 3 H2O + 2 ATP + NAD -> 2-Octaprenyl-6-methoxy-1,4-benzoquinol + NADH + 2 ADP + 2 Phosphate + 3 H+ in the cytosol. 2-octaprenyl-6-methoxyphenol hydroxylase (anaerobic), no gene assigned.
- ProtoporphyrinogenIX + 3 Fumarate -> Protoporphyrin + 3 Succinate in the cytosol. protoporphyrinogen oxidase (anaerobic) (EC 1.3.3.4), no gene assigned.
- S-Adenosyl-L-methionine + 2-Demethylmenaquinone 8 -> S-Adenosyl-homocysteine + H+ + Menaquinone 8 in the cytosol. S-adenosylmethione:2-demethylmenaquinone methyltransferase, no gene assigned.
- 2-Octaprenyl3-methyl-6-methoxy- 1,4-benzoquinol + 3 H2O + 2 ATP + NAD -> NADH + 2 ADP + 2 Phosphate + 3 H+ + 2-Octaprenyl-3-methyl-5-hydroxy-6-methoxy-1,4-benzoquinol in the cytosol. 2-Octaprenyl-3-methyl-6-methoxy-1,4-benzoquinol hydroxylase (anaerobic), no gene assigned.
- 2-Octaprenylphenol + 3 H2O + 2 ATP + NAD -> 2-Octaprenyl-6-hydroxyphenol + NADH + 2 ADP + 2 Phosphate + 3 H+ in the cytosol. 2-Octaprenylphenol hydroxylase (anaerobic), no gene assigned.

Genes: bin6.fa_assembly.RAST.CDS.1376_mRNA, bin6.fa_assembly.RAST.CDS.1376

Subsystem: Cofactor and Prosthetic Group Biosynthesis